Pathway: Sulfur relay system - Methanothermobacter sp. KEPCO-1
KEGG pathway metk04122
Organism: Methanothermobacter sp. KEPCO-1 (Prokaryotes > Archaea > Methanobacteriota > Methanothermobacter)
Genes are placed on KEGG's reference pathway by orthology. The organism may not use every step.
Only part of this genome's gene assignments is listed here.
Class: Genetic Information Processing > Folding, sorting and degradation

## Genes
FVF72_08450: thiosulfate/3-mercaptopyruvate sulfurtransferase [K01011; EC 2.8.1.1, 2.8.1.2]
thiI (FVF72_03240): tRNA uracil 4-sulfurtransferase [K03151; EC 2.8.1.4]
moaC (FVF72_07500): cyclic pyranopterin monophosphate synthase [K03637; EC 4.6.1.17]
